Keratan sulfate biosynthesis in Homo sapiens (part 2 of 2)
Subsystem of ecModel (SysBioChalmers/EnzymeConstrained_humanModels), a genome-scale metabolic model of Homo sapiens. It holds 225 reactions and 15 genes.

reaction | equation | compartment | EC | gene rule | PMID
HMR_7344No2: (No2) | 0.0015694 prot_Q9NY97 [extracellular] + pmet_HMR_7344 [Golgi apparatus] → H+ [Golgi apparatus] + keratan sulfate I biosynthesis, precursor 10 [Golgi apparatus] + UDP [Golgi apparatus] | several | - | B3GNT2 | -
HMR_7344No3: (No3) | 0.00029869 prot_O43505 [extracellular] + pmet_HMR_7344 [Golgi apparatus] → H+ [Golgi apparatus] + keratan sulfate I biosynthesis, precursor 10 [Golgi apparatus] + UDP [Golgi apparatus] | several | - | B4GAT1 | -
HMR_7344No4: (No4) | 0.00029869 prot_Q67FW5 [extracellular] + pmet_HMR_7344 [Golgi apparatus] → H+ [Golgi apparatus] + keratan sulfate I biosynthesis, precursor 10 [Golgi apparatus] + UDP [Golgi apparatus] | several | - | QTGAL | -
HMR_7343No2: (No2) | 5.4616e-08 prot_O60909 [extracellular] + pmet_HMR_7343 [Golgi apparatus] → H+ [Golgi apparatus] + keratan sulfate I biosynthesis, precursor 9 [Golgi apparatus] + UDP [Golgi apparatus] | several | - | B4GALT2 | -
HMR_7343No3: (No3) | 5.4616e-08 prot_O43286 [extracellular] + pmet_HMR_7343 [Golgi apparatus] → H+ [Golgi apparatus] + keratan sulfate I biosynthesis, precursor 9 [Golgi apparatus] + UDP [Golgi apparatus] | several | - | B4GALT5 | -
HMR_7343No4: (No4) | 5.4616e-08 prot_O60512 [extracellular] + pmet_HMR_7343 [Golgi apparatus] → H+ [Golgi apparatus] + keratan sulfate I biosynthesis, precursor 9 [Golgi apparatus] + UDP [Golgi apparatus] | several | - | B4GALT3 | -
HMR_7341No2: (No2) | 0.0015694 prot_Q9NY97 [extracellular] + pmet_HMR_7341 [Golgi apparatus] → H+ [Golgi apparatus] + keratan sulfate I biosynthesis, precursor 7 [Golgi apparatus] + UDP [Golgi apparatus] | several | - | B3GNT2 | -
HMR_7341No3: (No3) | 0.00029869 prot_O43505 [extracellular] + pmet_HMR_7341 [Golgi apparatus] → H+ [Golgi apparatus] + keratan sulfate I biosynthesis, precursor 7 [Golgi apparatus] + UDP [Golgi apparatus] | several | - | B4GAT1 | -
HMR_7341No4: (No4) | 0.00029869 prot_Q67FW5 [extracellular] + pmet_HMR_7341 [Golgi apparatus] → H+ [Golgi apparatus] + keratan sulfate I biosynthesis, precursor 7 [Golgi apparatus] + UDP [Golgi apparatus] | several | - | QTGAL | -
HMR_7340No2: (No2) | 5.4616e-08 prot_O60909 [extracellular] + pmet_HMR_7340 [Golgi apparatus] → H+ [Golgi apparatus] + keratan sulfate I biosynthesis, precursor 6 [Golgi apparatus] + UDP [Golgi apparatus] | several | - | B4GALT2 | -
HMR_7340No3: (No3) | 5.4616e-08 prot_O43286 [extracellular] + pmet_HMR_7340 [Golgi apparatus] → H+ [Golgi apparatus] + keratan sulfate I biosynthesis, precursor 6 [Golgi apparatus] + UDP [Golgi apparatus] | several | - | B4GALT5 | -
HMR_7340No4: (No4) | 5.4616e-08 prot_O60512 [extracellular] + pmet_HMR_7340 [Golgi apparatus] → H+ [Golgi apparatus] + keratan sulfate I biosynthesis, precursor 6 [Golgi apparatus] + UDP [Golgi apparatus] | several | - | B4GALT3 | -
HMR_7338No2: (No2) | 0.0015694 prot_Q9NY97 [extracellular] + pmet_HMR_7338 [Golgi apparatus] → H+ [Golgi apparatus] + keratan sulfate I biosynthesis, precursor 4 [Golgi apparatus] + UDP [Golgi apparatus] | several | - | B3GNT2 | -
HMR_7338No3: (No3) | 0.00029869 prot_O43505 [extracellular] + pmet_HMR_7338 [Golgi apparatus] → H+ [Golgi apparatus] + keratan sulfate I biosynthesis, precursor 4 [Golgi apparatus] + UDP [Golgi apparatus] | several | - | B4GAT1 | -
HMR_7338No4: (No4) | 0.00029869 prot_Q67FW5 [extracellular] + pmet_HMR_7338 [Golgi apparatus] → H+ [Golgi apparatus] + keratan sulfate I biosynthesis, precursor 4 [Golgi apparatus] + UDP [Golgi apparatus] | several | - | QTGAL | -
HMR_7337No2: (No2) | 5.4616e-08 prot_O60909 [extracellular] + pmet_HMR_7337 [Golgi apparatus] → H+ [Golgi apparatus] + keratan sulfate I biosynthesis, precursor 3 [Golgi apparatus] + UDP [Golgi apparatus] | several | - | B4GALT2 | -
HMR_7337No3: (No3) | 5.4616e-08 prot_O43286 [extracellular] + pmet_HMR_7337 [Golgi apparatus] → H+ [Golgi apparatus] + keratan sulfate I biosynthesis, precursor 3 [Golgi apparatus] + UDP [Golgi apparatus] | several | - | B4GALT5 | -
HMR_7337No4: (No4) | 5.4616e-08 prot_O60512 [extracellular] + pmet_HMR_7337 [Golgi apparatus] → H+ [Golgi apparatus] + keratan sulfate I biosynthesis, precursor 3 [Golgi apparatus] + UDP [Golgi apparatus] | several | - | B4GALT3 | -
HMR_7336No2: (No2) | 0.0015694 prot_Q9NY97 [extracellular] + pmet_HMR_7336 [Golgi apparatus] → H+ [Golgi apparatus] + keratan sulfate I biosynthesis, precursor 2 [Golgi apparatus] + UDP [Golgi apparatus] | several | - | B3GNT2 | -
HMR_7336No3: (No3) | 0.00029869 prot_O43505 [extracellular] + pmet_HMR_7336 [Golgi apparatus] → H+ [Golgi apparatus] + keratan sulfate I biosynthesis, precursor 2 [Golgi apparatus] + UDP [Golgi apparatus] | several | - | B4GAT1 | -
HMR_7336No4: (No4) | 0.00029869 prot_Q67FW5 [extracellular] + pmet_HMR_7336 [Golgi apparatus] → H+ [Golgi apparatus] + keratan sulfate I biosynthesis, precursor 2 [Golgi apparatus] + UDP [Golgi apparatus] | several | - | QTGAL | -
HMR_7335No2: (No2) | pmet_HMR_7335 [Golgi apparatus] + 8.6806e-06 prot_Q11203 [extracellular] → CMP [Golgi apparatus] + H+ [Golgi apparatus] + keratan sulfate I biosynthesis, precursor 1 [Golgi apparatus] | several | - | ST3GAL3 | -
arm_HMR_7442: (arm) | CMP-N-acetylneuraminate + core 2 → pmet_HMR_7442 | Golgi apparatus | - | ST3GAL1 or ST3GAL4 or ST3GAL2 | -
HMR_7442No1: (No1) | 8.6806e-06 prot_Q11201 [extracellular] + pmet_HMR_7442 [Golgi apparatus] → CMP [Golgi apparatus] + H+ [Golgi apparatus] + keratan sulfate II biosynthesis, precursor 1 [Golgi apparatus] | several | - | ST3GAL1 | -
arm_HMR_7443: (arm) | keratan sulfate II biosynthesis, precursor 1 + UDP-galactose → pmet_HMR_7443 | Golgi apparatus | - | B4GALT1 or B4GALT2 or B4GALT5 or B4GALT3 | -
HMR_7443No1: (No1) | 5.4616e-08 prot_P15291 [extracellular] + pmet_HMR_7443 [Golgi apparatus] → H+ [Golgi apparatus] + keratan sulfate II biosynthesis, precursor 2 [Golgi apparatus] + UDP [Golgi apparatus] | several | - | B4GALT1 | -
arm_HMR_7444: (arm) | keratan sulfate II biosynthesis, precursor 2 + UDP-N-acetylglucosamine → pmet_HMR_7444 | Golgi apparatus | - | B3GNT7 or B3GNT2 or B4GAT1 or QTGAL | -
HMR_7444No1: (No1) | 0.00029869 prot_Q8NFL0 [extracellular] + pmet_HMR_7444 [Golgi apparatus] → H+ [Golgi apparatus] + keratan sulfate II biosynthesis, precursor 3 [Golgi apparatus] + UDP [Golgi apparatus] | several | - | B3GNT7 | -
arm_HMR_7445: (arm) | keratan sulfate II biosynthesis, precursor 3 + UDP-galactose → pmet_HMR_7445 | Golgi apparatus | - | B4GALT1 or B4GALT2 or B4GALT5 or B4GALT3 | -
HMR_7445No1: (No1) | 5.4616e-08 prot_P15291 [extracellular] + pmet_HMR_7445 [Golgi apparatus] → H+ [Golgi apparatus] + keratan sulfate II biosynthesis, precursor 4 [Golgi apparatus] + UDP [Golgi apparatus] | several | - | B4GALT1 | -
arm_HMR_7446: (arm) | keratan sulfate II biosynthesis, precursor 4 + UDP-N-acetylglucosamine → pmet_HMR_7446 | Golgi apparatus | - | B3GNT7 or B3GNT2 or B4GAT1 or QTGAL | -
HMR_7446No1: (No1) | 0.00029869 prot_Q8NFL0 [extracellular] + pmet_HMR_7446 [Golgi apparatus] → H+ [Golgi apparatus] + keratan sulfate II biosynthesis, precursor 5 [Golgi apparatus] + UDP [Golgi apparatus] | several | - | B3GNT7 | -
HMR_7447No1: (No1) | keratan sulfate II biosynthesis, precursor 5 [Golgi apparatus] + PAPS [Golgi apparatus] + 0.00053419 prot_Q9Y4C5 [extracellular] → H+ [Golgi apparatus] + keratan sulfate II biosynthesis, precursor 6 [Golgi apparatus] + PAP [Golgi apparatus] | several | - | CHST2 | -
arm_HMR_7448: (arm) | keratan sulfate II biosynthesis, precursor 6 + UDP-galactose → pmet_HMR_7448 | Golgi apparatus | - | B4GALT1 or B4GALT2 or B4GALT5 or B4GALT3 | -
HMR_7448No1: (No1) | 5.4616e-08 prot_P15291 [extracellular] + pmet_HMR_7448 [Golgi apparatus] → H+ [Golgi apparatus] + keratan sulfate II biosynthesis, precursor 7 [Golgi apparatus] + UDP [Golgi apparatus] | several | - | B4GALT1 | -
arm_HMR_7449: (arm) | keratan sulfate II biosynthesis, precursor 7 + UDP-N-acetylglucosamine → pmet_HMR_7449 | Golgi apparatus | - | B3GNT7 or B3GNT2 or B4GAT1 or QTGAL | -
HMR_7449No1: (No1) | 0.00029869 prot_Q8NFL0 [extracellular] + pmet_HMR_7449 [Golgi apparatus] → H+ [Golgi apparatus] + keratan sulfate II biosynthesis, precursor 8 [Golgi apparatus] + UDP [Golgi apparatus] | several | - | B3GNT7 | -
HMR_7450No1: (No1) | keratan sulfate II biosynthesis, precursor 8 [Golgi apparatus] + PAPS [Golgi apparatus] + 0.00053419 prot_Q9Y4C5 [extracellular] → H+ [Golgi apparatus] + keratan sulfate II biosynthesis, precursor 9 [Golgi apparatus] + PAP [Golgi apparatus] | several | - | CHST2 | -
arm_HMR_7451: (arm) | keratan sulfate II biosynthesis, precursor 9 + UDP-galactose → pmet_HMR_7451 | Golgi apparatus | - | B4GALT1 or B4GALT2 or B4GALT5 or B4GALT3 | -
HMR_7451No1: (No1) | 5.4616e-08 prot_P15291 [extracellular] + pmet_HMR_7451 [Golgi apparatus] → H+ [Golgi apparatus] + keratan sulfate II biosynthesis, precursor 10 [Golgi apparatus] + UDP [Golgi apparatus] | several | - | B4GALT1 | -
arm_HMR_7452: (arm) | keratan sulfate II biosynthesis, precursor 10 + PAPS → pmet_HMR_7452 | Golgi apparatus | - | CHST3 or CHST7 | -
HMR_7452No1: (No1) | 1.0769 prot_Q7LGC8 [extracellular] + pmet_HMR_7452 [Golgi apparatus] → H+ [Golgi apparatus] + keratan sulfate II (core 2-linked) [Golgi apparatus] + PAP [Golgi apparatus] | several | - | CHST3 | -
HMR_7452No2: (No2) | 1.0769 prot_Q9NS84 [extracellular] + pmet_HMR_7452 [Golgi apparatus] → H+ [Golgi apparatus] + keratan sulfate II (core 2-linked) [Golgi apparatus] + PAP [Golgi apparatus] | several | - | CHST7 | -
HMR_7451No2: (No2) | 5.4616e-08 prot_O60909 [extracellular] + pmet_HMR_7451 [Golgi apparatus] → H+ [Golgi apparatus] + keratan sulfate II biosynthesis, precursor 10 [Golgi apparatus] + UDP [Golgi apparatus] | several | - | B4GALT2 | -
HMR_7451No3: (No3) | 5.4616e-08 prot_O43286 [extracellular] + pmet_HMR_7451 [Golgi apparatus] → H+ [Golgi apparatus] + keratan sulfate II biosynthesis, precursor 10 [Golgi apparatus] + UDP [Golgi apparatus] | several | - | B4GALT5 | -
HMR_7451No4: (No4) | 5.4616e-08 prot_O60512 [extracellular] + pmet_HMR_7451 [Golgi apparatus] → H+ [Golgi apparatus] + keratan sulfate II biosynthesis, precursor 10 [Golgi apparatus] + UDP [Golgi apparatus] | several | - | B4GALT3 | -
HMR_7449No2: (No2) | 0.0015694 prot_Q9NY97 [extracellular] + pmet_HMR_7449 [Golgi apparatus] → H+ [Golgi apparatus] + keratan sulfate II biosynthesis, precursor 8 [Golgi apparatus] + UDP [Golgi apparatus] | several | - | B3GNT2 | -
HMR_7449No3: (No3) | 0.00029869 prot_O43505 [extracellular] + pmet_HMR_7449 [Golgi apparatus] → H+ [Golgi apparatus] + keratan sulfate II biosynthesis, precursor 8 [Golgi apparatus] + UDP [Golgi apparatus] | several | - | B4GAT1 | -
HMR_7449No4: (No4) | 0.00029869 prot_Q67FW5 [extracellular] + pmet_HMR_7449 [Golgi apparatus] → H+ [Golgi apparatus] + keratan sulfate II biosynthesis, precursor 8 [Golgi apparatus] + UDP [Golgi apparatus] | several | - | QTGAL | -
HMR_7448No2: (No2) | 5.4616e-08 prot_O60909 [extracellular] + pmet_HMR_7448 [Golgi apparatus] → H+ [Golgi apparatus] + keratan sulfate II biosynthesis, precursor 7 [Golgi apparatus] + UDP [Golgi apparatus] | several | - | B4GALT2 | -
HMR_7448No3: (No3) | 5.4616e-08 prot_O43286 [extracellular] + pmet_HMR_7448 [Golgi apparatus] → H+ [Golgi apparatus] + keratan sulfate II biosynthesis, precursor 7 [Golgi apparatus] + UDP [Golgi apparatus] | several | - | B4GALT5 | -
HMR_7448No4: (No4) | 5.4616e-08 prot_O60512 [extracellular] + pmet_HMR_7448 [Golgi apparatus] → H+ [Golgi apparatus] + keratan sulfate II biosynthesis, precursor 7 [Golgi apparatus] + UDP [Golgi apparatus] | several | - | B4GALT3 | -
HMR_7446No2: (No2) | 0.0015694 prot_Q9NY97 [extracellular] + pmet_HMR_7446 [Golgi apparatus] → H+ [Golgi apparatus] + keratan sulfate II biosynthesis, precursor 5 [Golgi apparatus] + UDP [Golgi apparatus] | several | - | B3GNT2 | -
HMR_7446No3: (No3) | 0.00029869 prot_O43505 [extracellular] + pmet_HMR_7446 [Golgi apparatus] → H+ [Golgi apparatus] + keratan sulfate II biosynthesis, precursor 5 [Golgi apparatus] + UDP [Golgi apparatus] | several | - | B4GAT1 | -
HMR_7446No4: (No4) | 0.00029869 prot_Q67FW5 [extracellular] + pmet_HMR_7446 [Golgi apparatus] → H+ [Golgi apparatus] + keratan sulfate II biosynthesis, precursor 5 [Golgi apparatus] + UDP [Golgi apparatus] | several | - | QTGAL | -
HMR_7445No2: (No2) | 5.4616e-08 prot_O60909 [extracellular] + pmet_HMR_7445 [Golgi apparatus] → H+ [Golgi apparatus] + keratan sulfate II biosynthesis, precursor 4 [Golgi apparatus] + UDP [Golgi apparatus] | several | - | B4GALT2 | -
HMR_7445No3: (No3) | 5.4616e-08 prot_O43286 [extracellular] + pmet_HMR_7445 [Golgi apparatus] → H+ [Golgi apparatus] + keratan sulfate II biosynthesis, precursor 4 [Golgi apparatus] + UDP [Golgi apparatus] | several | - | B4GALT5 | -
HMR_7445No4: (No4) | 5.4616e-08 prot_O60512 [extracellular] + pmet_HMR_7445 [Golgi apparatus] → H+ [Golgi apparatus] + keratan sulfate II biosynthesis, precursor 4 [Golgi apparatus] + UDP [Golgi apparatus] | several | - | B4GALT3 | -
HMR_7444No2: (No2) | 0.0015694 prot_Q9NY97 [extracellular] + pmet_HMR_7444 [Golgi apparatus] → H+ [Golgi apparatus] + keratan sulfate II biosynthesis, precursor 3 [Golgi apparatus] + UDP [Golgi apparatus] | several | - | B3GNT2 | -
HMR_7444No3: (No3) | 0.00029869 prot_O43505 [extracellular] + pmet_HMR_7444 [Golgi apparatus] → H+ [Golgi apparatus] + keratan sulfate II biosynthesis, precursor 3 [Golgi apparatus] + UDP [Golgi apparatus] | several | - | B4GAT1 | -
HMR_7444No4: (No4) | 0.00029869 prot_Q67FW5 [extracellular] + pmet_HMR_7444 [Golgi apparatus] → H+ [Golgi apparatus] + keratan sulfate II biosynthesis, precursor 3 [Golgi apparatus] + UDP [Golgi apparatus] | several | - | QTGAL | -
HMR_7443No2: (No2) | 5.4616e-08 prot_O60909 [extracellular] + pmet_HMR_7443 [Golgi apparatus] → H+ [Golgi apparatus] + keratan sulfate II biosynthesis, precursor 2 [Golgi apparatus] + UDP [Golgi apparatus] | several | - | B4GALT2 | -
HMR_7443No3: (No3) | 5.4616e-08 prot_O43286 [extracellular] + pmet_HMR_7443 [Golgi apparatus] → H+ [Golgi apparatus] + keratan sulfate II biosynthesis, precursor 2 [Golgi apparatus] + UDP [Golgi apparatus] | several | - | B4GALT5 | -
HMR_7443No4: (No4) | 5.4616e-08 prot_O60512 [extracellular] + pmet_HMR_7443 [Golgi apparatus] → H+ [Golgi apparatus] + keratan sulfate II biosynthesis, precursor 2 [Golgi apparatus] + UDP [Golgi apparatus] | several | - | B4GALT3 | -
HMR_7442No2: (No2) | 0.00047081 prot_Q11206 [extracellular] + pmet_HMR_7442 [Golgi apparatus] → CMP [Golgi apparatus] + H+ [Golgi apparatus] + keratan sulfate II biosynthesis, precursor 1 [Golgi apparatus] | several | - | ST3GAL4 | -
HMR_7442No3: (No3) | 8.6806e-06 prot_Q16842 [extracellular] + pmet_HMR_7442 [Golgi apparatus] → CMP [Golgi apparatus] + H+ [Golgi apparatus] + keratan sulfate II biosynthesis, precursor 1 [Golgi apparatus] | several | - | ST3GAL2 | -
arm_HMR_7471: (arm) | core 4 + 2 UDP-galactose → pmet_HMR_7471 | Golgi apparatus | - | B4GALT1 or B4GALT2 or B4GALT5 or B4GALT3 | -
HMR_7471No1: (No1) | 1.0923e-07 prot_P15291 [extracellular] + pmet_HMR_7471 [Golgi apparatus] → 2 H+ [Golgi apparatus] + keratan sulfate II (core 4-linked), biosynthesis, precursor 1 [Golgi apparatus] + 2 UDP [Golgi apparatus] | several | - | B4GALT1 | -
arm_HMR_7472: (arm) | CMP-N-acetylneuraminate + keratan sulfate II (core 4-linked), biosynthesis, precursor 1 → pmet_HMR_7472 | Golgi apparatus | - | ST3GAL1 or ST3GAL4 or ST3GAL2 | -
HMR_7472No1: (No1) | 8.6806e-06 prot_Q11201 [extracellular] + pmet_HMR_7472 [Golgi apparatus] → CMP [Golgi apparatus] + H+ [Golgi apparatus] + keratan sulfate II (core 4-linked), biosynthesis, precursor 2 [Golgi apparatus] | several | - | ST3GAL1 | -
arm_HMR_7473: (arm) | keratan sulfate II (core 4-linked), biosynthesis, precursor 2 + UDP-N-acetylglucosamine → pmet_HMR_7473 | Golgi apparatus | - | B3GNT7 or B3GNT2 or B4GAT1 or QTGAL | -
HMR_7473No1: (No1) | 0.00029869 prot_Q8NFL0 [extracellular] + pmet_HMR_7473 [Golgi apparatus] → H+ [Golgi apparatus] + keratan sulfate II (core 4-linked), biosynthesis, precursor 3 [Golgi apparatus] + UDP [Golgi apparatus] | several | - | B3GNT7 | -
arm_HMR_7474: (arm) | keratan sulfate II (core 4-linked), biosynthesis, precursor 3 + UDP-galactose → pmet_HMR_7474 | Golgi apparatus | - | B4GALT1 or B4GALT2 or B4GALT5 or B4GALT3 | -
HMR_7474No1: (No1) | 5.4616e-08 prot_P15291 [extracellular] + pmet_HMR_7474 [Golgi apparatus] → H+ [Golgi apparatus] + keratan sulfate II (core 4-linked), biosynthesis, precursor 4 [Golgi apparatus] + UDP [Golgi apparatus] | several | - | B4GALT1 | -
arm_HMR_7475: (arm) | keratan sulfate II (core 4-linked), biosynthesis, precursor 4 + UDP-N-acetylglucosamine → pmet_HMR_7475 | Golgi apparatus | - | B3GNT7 or B3GNT2 or B4GAT1 or QTGAL | -
HMR_7475No1: (No1) | 0.00029869 prot_Q8NFL0 [extracellular] + pmet_HMR_7475 [Golgi apparatus] → H+ [Golgi apparatus] + keratan sulfate II (core 4-linked), biosynthesis, precursor 5 [Golgi apparatus] + UDP [Golgi apparatus] | several | - | B3GNT7 | -
HMR_7476No1: (No1) | keratan sulfate II (core 4-linked), biosynthesis, precursor 5 [Golgi apparatus] + PAPS [Golgi apparatus] + 0.00053419 prot_Q9Y4C5 [extracellular] → H+ [Golgi apparatus] + keratan sulfate II (core 4-linked), biosynthesis, precursor 6 [Golgi apparatus] + PAP [Golgi apparatus] | several | - | CHST2 | -
arm_HMR_7477: (arm) | keratan sulfate II (core 4-linked), biosynthesis, precursor 6 + UDP-galactose → pmet_HMR_7477 | Golgi apparatus | - | B4GALT1 or B4GALT2 or B4GALT5 or B4GALT3 | -
HMR_7477No1: (No1) | 5.4616e-08 prot_P15291 [extracellular] + pmet_HMR_7477 [Golgi apparatus] → H+ [Golgi apparatus] + keratan sulfate II (core 4-linked), biosynthesis, precursor 7 [Golgi apparatus] + UDP [Golgi apparatus] | several | - | B4GALT1 | -
arm_HMR_7478: (arm) | keratan sulfate II (core 4-linked), biosynthesis, precursor 7 + UDP-N-acetylglucosamine → pmet_HMR_7478 | Golgi apparatus | - | B3GNT7 or B3GNT2 or B4GAT1 or QTGAL | -
HMR_7478No1: (No1) | 0.00029869 prot_Q8NFL0 [extracellular] + pmet_HMR_7478 [Golgi apparatus] → H+ [Golgi apparatus] + keratan sulfate II (core 4-linked), biosynthesis, precursor 8 [Golgi apparatus] + UDP [Golgi apparatus] | several | - | B3GNT7 | -
HMR_7479No1: (No1) | keratan sulfate II (core 4-linked), biosynthesis, precursor 8 [Golgi apparatus] + PAPS [Golgi apparatus] + 0.00053419 prot_Q9Y4C5 [extracellular] → H+ [Golgi apparatus] + keratan sulfate II (core 4-linked), biosynthesis, precursor 9 [Golgi apparatus] + PAP [Golgi apparatus] | several | - | CHST2 | -
arm_HMR_7480: (arm) | keratan sulfate II (core 4-linked), biosynthesis, precursor 9 + UDP-galactose → pmet_HMR_7480 | Golgi apparatus | - | B4GALT1 or B4GALT2 or B4GALT5 or B4GALT3 | -
HMR_7480No1: (No1) | 5.4616e-08 prot_P15291 [extracellular] + pmet_HMR_7480 [Golgi apparatus] → H+ [Golgi apparatus] + keratan sulfate II (core 4-linked), biosynthesis, precursor 10 [Golgi apparatus] + UDP [Golgi apparatus] | several | - | B4GALT1 | -
arm_HMR_7481: (arm) | keratan sulfate II (core 4-linked), biosynthesis, precursor 10 + PAPS → pmet_HMR_7481 | Golgi apparatus | - | CHST3 or CHST7 | -
HMR_7481No1: (No1) | 1.0769 prot_Q7LGC8 [extracellular] + pmet_HMR_7481 [Golgi apparatus] → H+ [Golgi apparatus] + keratan sulfate II (core 4-linked) [Golgi apparatus] + PAP [Golgi apparatus] | several | - | CHST3 | -
HMR_7481No2: (No2) | 1.0769 prot_Q9NS84 [extracellular] + pmet_HMR_7481 [Golgi apparatus] → H+ [Golgi apparatus] + keratan sulfate II (core 4-linked) [Golgi apparatus] + PAP [Golgi apparatus] | several | - | CHST7 | -
HMR_7480No2: (No2) | 5.4616e-08 prot_O60909 [extracellular] + pmet_HMR_7480 [Golgi apparatus] → H+ [Golgi apparatus] + keratan sulfate II (core 4-linked), biosynthesis, precursor 10 [Golgi apparatus] + UDP [Golgi apparatus] | several | - | B4GALT2 | -
HMR_7480No3: (No3) | 5.4616e-08 prot_O43286 [extracellular] + pmet_HMR_7480 [Golgi apparatus] → H+ [Golgi apparatus] + keratan sulfate II (core 4-linked), biosynthesis, precursor 10 [Golgi apparatus] + UDP [Golgi apparatus] | several | - | B4GALT5 | -
HMR_7480No4: (No4) | 5.4616e-08 prot_O60512 [extracellular] + pmet_HMR_7480 [Golgi apparatus] → H+ [Golgi apparatus] + keratan sulfate II (core 4-linked), biosynthesis, precursor 10 [Golgi apparatus] + UDP [Golgi apparatus] | several | - | B4GALT3 | -
HMR_7478No2: (No2) | 0.0015694 prot_Q9NY97 [extracellular] + pmet_HMR_7478 [Golgi apparatus] → H+ [Golgi apparatus] + keratan sulfate II (core 4-linked), biosynthesis, precursor 8 [Golgi apparatus] + UDP [Golgi apparatus] | several | - | B3GNT2 | -
HMR_7478No3: (No3) | 0.00029869 prot_O43505 [extracellular] + pmet_HMR_7478 [Golgi apparatus] → H+ [Golgi apparatus] + keratan sulfate II (core 4-linked), biosynthesis, precursor 8 [Golgi apparatus] + UDP [Golgi apparatus] | several | - | B4GAT1 | -
HMR_7478No4: (No4) | 0.00029869 prot_Q67FW5 [extracellular] + pmet_HMR_7478 [Golgi apparatus] → H+ [Golgi apparatus] + keratan sulfate II (core 4-linked), biosynthesis, precursor 8 [Golgi apparatus] + UDP [Golgi apparatus] | several | - | QTGAL | -
HMR_7477No2: (No2) | 5.4616e-08 prot_O60909 [extracellular] + pmet_HMR_7477 [Golgi apparatus] → H+ [Golgi apparatus] + keratan sulfate II (core 4-linked), biosynthesis, precursor 7 [Golgi apparatus] + UDP [Golgi apparatus] | several | - | B4GALT2 | -
HMR_7477No3: (No3) | 5.4616e-08 prot_O43286 [extracellular] + pmet_HMR_7477 [Golgi apparatus] → H+ [Golgi apparatus] + keratan sulfate II (core 4-linked), biosynthesis, precursor 7 [Golgi apparatus] + UDP [Golgi apparatus] | several | - | B4GALT5 | -
HMR_7477No4: (No4) | 5.4616e-08 prot_O60512 [extracellular] + pmet_HMR_7477 [Golgi apparatus] → H+ [Golgi apparatus] + keratan sulfate II (core 4-linked), biosynthesis, precursor 7 [Golgi apparatus] + UDP [Golgi apparatus] | several | - | B4GALT3 | -
HMR_7475No2: (No2) | 0.0015694 prot_Q9NY97 [extracellular] + pmet_HMR_7475 [Golgi apparatus] → H+ [Golgi apparatus] + keratan sulfate II (core 4-linked), biosynthesis, precursor 5 [Golgi apparatus] + UDP [Golgi apparatus] | several | - | B3GNT2 | -
HMR_7475No3: (No3) | 0.00029869 prot_O43505 [extracellular] + pmet_HMR_7475 [Golgi apparatus] → H+ [Golgi apparatus] + keratan sulfate II (core 4-linked), biosynthesis, precursor 5 [Golgi apparatus] + UDP [Golgi apparatus] | several | - | B4GAT1 | -
HMR_7475No4: (No4) | 0.00029869 prot_Q67FW5 [extracellular] + pmet_HMR_7475 [Golgi apparatus] → H+ [Golgi apparatus] + keratan sulfate II (core 4-linked), biosynthesis, precursor 5 [Golgi apparatus] + UDP [Golgi apparatus] | several | - | QTGAL | -
HMR_7474No2: (No2) | 5.4616e-08 prot_O60909 [extracellular] + pmet_HMR_7474 [Golgi apparatus] → H+ [Golgi apparatus] + keratan sulfate II (core 4-linked), biosynthesis, precursor 4 [Golgi apparatus] + UDP [Golgi apparatus] | several | - | B4GALT2 | -
HMR_7474No3: (No3) | 5.4616e-08 prot_O43286 [extracellular] + pmet_HMR_7474 [Golgi apparatus] → H+ [Golgi apparatus] + keratan sulfate II (core 4-linked), biosynthesis, precursor 4 [Golgi apparatus] + UDP [Golgi apparatus] | several | - | B4GALT5 | -
HMR_7474No4: (No4) | 5.4616e-08 prot_O60512 [extracellular] + pmet_HMR_7474 [Golgi apparatus] → H+ [Golgi apparatus] + keratan sulfate II (core 4-linked), biosynthesis, precursor 4 [Golgi apparatus] + UDP [Golgi apparatus] | several | - | B4GALT3 | -
HMR_7473No2: (No2) | 0.0015694 prot_Q9NY97 [extracellular] + pmet_HMR_7473 [Golgi apparatus] → H+ [Golgi apparatus] + keratan sulfate II (core 4-linked), biosynthesis, precursor 3 [Golgi apparatus] + UDP [Golgi apparatus] | several | - | B3GNT2 | -
HMR_7473No3: (No3) | 0.00029869 prot_O43505 [extracellular] + pmet_HMR_7473 [Golgi apparatus] → H+ [Golgi apparatus] + keratan sulfate II (core 4-linked), biosynthesis, precursor 3 [Golgi apparatus] + UDP [Golgi apparatus] | several | - | B4GAT1 | -
HMR_7473No4: (No4) | 0.00029869 prot_Q67FW5 [extracellular] + pmet_HMR_7473 [Golgi apparatus] → H+ [Golgi apparatus] + keratan sulfate II (core 4-linked), biosynthesis, precursor 3 [Golgi apparatus] + UDP [Golgi apparatus] | several | - | QTGAL | -
HMR_7472No2: (No2) | 0.00047081 prot_Q11206 [extracellular] + pmet_HMR_7472 [Golgi apparatus] → CMP [Golgi apparatus] + H+ [Golgi apparatus] + keratan sulfate II (core 4-linked), biosynthesis, precursor 2 [Golgi apparatus] | several | - | ST3GAL4 | -
HMR_7472No3: (No3) | 8.6806e-06 prot_Q16842 [extracellular] + pmet_HMR_7472 [Golgi apparatus] → CMP [Golgi apparatus] + H+ [Golgi apparatus] + keratan sulfate II (core 4-linked), biosynthesis, precursor 2 [Golgi apparatus] | several | - | ST3GAL2 | -
HMR_7471No2: (No2) | 1.0923e-07 prot_O60909 [extracellular] + pmet_HMR_7471 [Golgi apparatus] → 2 H+ [Golgi apparatus] + keratan sulfate II (core 4-linked), biosynthesis, precursor 1 [Golgi apparatus] + 2 UDP [Golgi apparatus] | several | - | B4GALT2 | -
HMR_7471No3: (No3) | 1.0923e-07 prot_O43286 [extracellular] + pmet_HMR_7471 [Golgi apparatus] → 2 H+ [Golgi apparatus] + keratan sulfate II (core 4-linked), biosynthesis, precursor 1 [Golgi apparatus] + 2 UDP [Golgi apparatus] | several | - | B4GALT5 | -
HMR_7471No4: (No4) | 1.0923e-07 prot_O60512 [extracellular] + pmet_HMR_7471 [Golgi apparatus] → 2 H+ [Golgi apparatus] + keratan sulfate II (core 4-linked), biosynthesis, precursor 1 [Golgi apparatus] + 2 UDP [Golgi apparatus] | several | - | B4GALT3 | -